One subsystem of Pseudomonas_aeruginosa_X9820_SEED_model (liaochen1988/Source_code_for_Pseudomonas_Metabolomics_Paper), a genome-scale metabolic model of Pseudomonas aeruginosa: 3 reactions and 8 genes.
The model file names no subsystems; reactions are grouped by the subsystem or pathway that their identifiers have in BiGG, VMH, KEGG or MetaCyc, so a group may be only a fragment of its pathway.

1. R Butane 2 3 diol NAD oxidoreductase, EC 1.1.1.4
   NAD + BDOH ⇌ NADH + H+ + ACTN  (cytosol_0)
   Genes: fig|287.6627.peg.810

2. Acetoin racemase, EC 5.1.2.4
   ACTN ⇌ (S)-Acetoin  (cytosol_0)
   Genes: fig|287.6627.peg.633

3. Acetoacetate:CoA ligase (AMP-forming), EC 6.2.1.16
   ATP + CoA + Acetoacetate → PPi + AMP + H+ + Acetoacetyl-CoA  (cytosol_0)
   Genes: fig|287.6627.peg.3242 or (fig|287.6627.peg.2554 and (fig|287.6627.peg.1115 or fig|287.6627.peg.1684 or fig|287.6627.peg.3646 or fig|287.6627.peg.1685))

Subsystem: Butanoate metabolism